ecoli_k12_genome (kshitijtandon/fisabio-gapseq-workshop): PWY-8425
Organism: an organism or community that the file does not name
5 reactions and 5 genes.

reaction | equation | compartment | EC | gene rule | PMID
rxn00178_c0: Acetyl-CoA:acetyl-CoA C-acetyltransferase | 2 Acetyl-CoA <=> CoA + Acetoacetyl-CoA | cytosol | 2.3.1.16, 2.3.1.9 | NP_415915.1 or NP_416728.1 or NP_416844.1 or NP_417321.2 or YP_026272.1 | -
rxn00874_c0: butanoyl-CoA:acetyl-CoA C-butanoyltransferase | Acetyl-CoA + Butyryl-CoA <=> CoA + 3-Oxohexanoyl-CoA | cytosol | 2.3.1.16, 2.3.1.9 | NP_415915.1 or NP_416728.1 or NP_416844.1 or NP_417321.2 or YP_026272.1 | -
rxn02167_c0: (S)-3-Hydroxybutanoyl-CoA hydro-lyase | (S)-3-Hydroxybutyryl-CoA <=> H2O + Crotonyl-CoA | cytosol | 4.2.1.55 | - | -
rxn02168_c0: (3R)-3-Hydroxybutanoyl-CoA hydro-lyase | (R)-3-Hydroxybutanoyl-CoA <=> H2O + Crotonyl-CoA | cytosol | 4.2.1.55 | - | -
rxn03874_c0: rxn03874 | H2O + H+ + Crotonyl-CoA <=> 3-Hydroxybutanoyl-CoA | cytosol | 4.2.1.55 | - | -

Genes: NP_415915.1, NP_416728.1, NP_416844.1, NP_417321.2, YP_026272.1